De Novo Triacylglycerol Biosynthesis TG(20:0/14:0/22:5(4Z,7Z,10Z,13Z,16Z)) (SMP0152564)

Organism: Bos taurus
Category: Metabolite Pathway / Metabolic
Propagated by homology from SMP0018879

Summary:
A triglyceride (TG, triacylglycerol, TAG, or triacylglyceride) is an ester derived from glycerol and three fatty acids. Triglycerides are the main constituents of body fat in humans and other animals, as well as vegetable fat. They are also present in the blood to enable the bidirectional transference of adipose fat and blood glucose from the liver, and are a major component of human skin oils. (Wikipedia) De novo biosynthesis of triglycerides is also known as the phosphatidic acid pathway, and it is mainly associated with the liver and adipose tissue. All membrane-localized enzymes are coloured dark green in the image. First, dihydroxyacetone phosphate (or glycerone phosphate) from glycolysis is used by the cytosolic enzyme glycerol-3-phosphate dehydrogenase [NAD(+)] to synthesize sn-glycerol 3-phosphate. Second, the mitochondrial outer membrane enzyme glycerol-3-phosphate acyltransferase esterifies an acyl-group to the sn-1 position of sn-glycerol 3-phosphate to form 1-acyl-sn-glycerol 3-phosphate (lysophosphatidic acid or LPA). The next three steps are localized to the endoplasmic reticulum membrane. The enzyme 1-acyl-sn-glycerol-3-phosphate acyltransferase converts LPA into phosphatidic acid (1,2-diacyl-sn-glycerol 3-phosphate) by esterifying an acyl-group to the sn-2 position of the glycerol backbone. Next, magnesium-dependent phosphatidate phosphatase catalyzes the conversion of phosphatidic acid into diacylglycerol. Last, the enzyme diacylglycerol O-acyltransferase synthesizes triacylglycerol from diacylglycerol and a fatty acyl-CoA.

Reactions among these elements:
1. Dihydroxyacetone phosphate + NADH => Glycerol 3-phosphate + NAD; enzyme: Glycerol-3-phosphate dehydrogenase [NAD(+)], cytoplasmic (GPD1)
2. Eicosanoyl-CoA + Glycerol 3-phosphate => Coenzyme A + LysoPA(20:0/0:0); enzyme: Glycerol-3-phosphate acyltransferase (GNPAT)
3. LysoPA(20:0/0:0) + Tetradecanoyl-CoA  => Coenzyme A + PA(20:0/14:0); enzyme: 1-Acyl-sn-glycerol-3-phosphate acyltransferase (AGPAT1)
4. PA(20:0/14:0) + Water => DG(20:0/14:0/0:0) + Phosphate; enzyme: Phosphatidate phosphatase
5. DG(20:0/14:0/0:0) + Osbondoyl-CoA => TG(20:0/14:0/22:5(4Z,7Z,10Z,13Z,16Z)) + Coenzyme A; enzyme: Diacylglycerol O-acyltransferase

Proteins:
Glycerol-3-phosphate dehydrogenase [NAD(+)], cytoplasmic (GPD1, Q5EA88)

Metabolites:
Coenzyme A; DG(20:0/14:0/0:0); Dihydroxyacetone phosphate; Eicosanoyl-CoA; Glycerol 3-phosphate; Hydrogen Ion; LysoPA(20:0/0:0); NAD; NADH; Osbondoyl-CoA; PA(20:0/14:0); Phosphate; Tetradecanoyl-CoA ; TG(20:0/14:0/22:5(4Z,7Z,10Z,13Z,16Z)); Water

References:
PMID 16305752, PMID 16276094, PMID 11860120, PMID 19393038, PMID 11827942, PMID 12077321